# Biosynthesis of nucleotide sugars - Leishmania donovani
KEGG pathway ldo01250
Organism: Leishmania donovani (Eukaryotes > Protists > Euglenozoa > Kinetoplasts)
Genes are placed on KEGG's reference pathway by orthology. The organism may not use every step.
Class: Pathway map

## UDP-GlcNAc biosynthesis, eukaryotes, Fru-6P => UDP-GlcNAc (module M00892, complete in this genome)
Step 1: D-Fructose 6-phosphate => D-Glucosamine 6-phosphate. L-Glutamine + D-Fructose 6-phosphate <=> L-Glutamate + D-Glucosamine 6-phosphate (R00768, EC 2.6.1.16). Catalysed by glutamine---fructose-6-phosphate transaminase (isomerizing): LDBPK_060980.
Step 2: D-Glucosamine 6-phosphate => N-Acetyl-D-glucosamine 6-phosphate. Acetyl-CoA + D-Glucosamine 6-phosphate <=> CoA + N-Acetyl-D-glucosamine 6-phosphate (R02058, EC 2.3.1.4). Catalysed by glucosamine-phosphate N-acetyltransferase: LDBPK_283250.
Step 3: N-Acetyl-D-glucosamine 6-phosphate <=> N-Acetyl-alpha-D-glucosamine 1-phosphate (R08193, EC 5.4.2.3). Catalysed by phosphoacetylglucosamine mutase: LDBPK_070930.
Step 4: N-Acetyl-alpha-D-glucosamine 1-phosphate => UDP-N-acetyl-alpha-D-glucosamine. UTP + N-Acetyl-alpha-D-glucosamine 1-phosphate <=> Diphosphate + UDP-N-acetyl-alpha-D-glucosamine (R00416, EC 2.7.7.23). Catalysed by UDP-N-acetylglucosamine/UDP-N-acetylgalactosamine diphosphorylase: LDBPK_332650.

## UDP-Glc biosynthesis, Glc => UDP-Glc (module M00549, complete in this genome)
Step 1: alpha-D-Glucose => alpha-D-Glucose 6-phosphate. ATP + alpha-D-Glucose <=> ADP + alpha-D-Glucose 6-phosphate (R01786, EC 2.7.1.1, 2.7.1.2). Catalysed by hexokinase: LDBPK_210300; glucokinase: LDBPK_362450.
Step 2: alpha-D-Glucose 6-phosphate => D-Glucose 1-phosphate. D-Glucose 1-phosphate <=> alpha-D-Glucose 6-phosphate (R00959, EC 5.4.2.2). Catalysed by phosphoglucomutase: LDBPK_210700, LDBPK_343580.
Step 3: D-Glucose 1-phosphate => UDP-glucose. UTP + D-Glucose 1-phosphate <=> Diphosphate + UDP-glucose (R00289, EC 2.7.7.64, 2.7.7.9). Catalysed by UTP--glucose-1-phosphate uridylyltransferase: LDBPK_180990; UDP-sugar pyrophosphorylase: LDBPK_171260.

## GDP-Man biosynthesis, Man => GDP-Man (module M01015, complete in this genome)
Step 1: D-Mannose => D-Mannose 6-phosphate. ATP + D-Mannose <=> ADP + D-Mannose 6-phosphate (R01326, EC 2.7.1.1). Catalysed by hexokinase: LDBPK_210300.
Step 2: D-Mannose 6-phosphate <=> D-Mannose 1-phosphate (R01818, EC 5.4.2.8). Catalysed by phosphomannomutase: LDBPK_362070.
Step 3: D-Mannose 1-phosphate => GDP-mannose. GTP + D-Mannose 1-phosphate <=> Diphosphate + GDP-mannose (R00885, EC 2.7.7.13). Catalysed by mannose-1-phosphate guanylyltransferase: LDBPK_230120.

## GDP-L-Fuc biosynthesis, L-Fuc => GDP-L-Fuc (module M01001, complete in this genome)
Step 1: L-Fucose => L-Fucose 1-phosphate. ATP + L-Fucose <=> ADP + L-Fucose 1-phosphate (R03161, EC 2.7.1.52). Catalysed by arabinokinase / fucokinase / arabinose-1-phosphate guanylyltransferase / fucose-1-phosphate guanylyltransferase: LDBPK_160450.
Step 2: L-Fucose 1-phosphate => GDP-L-fucose. GTP + L-Fucose 1-phosphate <=> Diphosphate + GDP-L-fucose (R01951, EC 2.7.7.30). Catalysed by arabinokinase / fucokinase / arabinose-1-phosphate guanylyltransferase / fucose-1-phosphate guanylyltransferase: LDBPK_160450.

## Further reactions
D-Fructose 6-phosphate <=> D-Mannose 6-phosphate. D-Mannose 6-phosphate <=> D-Fructose 6-phosphate (R00772, EC 5.3.1.8). Catalysed by mannose-6-phosphate isomerase: LDBPK_321660.
N-Acetyl-alpha-D-galactosamine 1-phosphate => UDP-N-acetyl-D-galactosamine. UTP + N-Acetyl-alpha-D-galactosamine 1-phosphate <=> Diphosphate + UDP-N-acetyl-D-galactosamine (R10183, EC 2.7.7.83). Catalysed by UDP-N-acetylglucosamine/UDP-N-acetylgalactosamine diphosphorylase: LDBPK_332650.
UDP-glucose => UDP-4-dehydro-6-deoxy-D-glucose. UDP-glucose <=> UDP-4-dehydro-6-deoxy-D-glucose + H2O (R00293, EC 4.2.1.76). Catalysed by UDP-glucose 4,6-dehydratase: LDBPK_262240.
D-Glucuronate 1-phosphate => UDP-glucuronate. UTP + D-Glucuronate 1-phosphate <=> Diphosphate + UDP-glucuronate (R01381, EC 2.7.7.64). Catalysed by UDP-sugar pyrophosphorylase: LDBPK_171260.
alpha-D-Galactose => alpha-D-Galactose 1-phosphate. ATP + alpha-D-Galactose <=> ADP + alpha-D-Galactose 1-phosphate (R01092, EC 2.7.1.6). Catalysed by galactokinase: LDBPK_352790.
beta-L-Arabinose 1-phosphate => UDP-L-arabinose. UTP + beta-L-Arabinose 1-phosphate <=> Diphosphate + UDP-L-arabinose (R03077, EC 2.7.7.64). Catalysed by UDP-sugar pyrophosphorylase: LDBPK_171260.
UDP-glucose <=> UDP-alpha-D-galactose (R00291, EC 5.1.3.2). Catalysed by UDP-glucose 4-epimerase: LDBPK_332430.
alpha-D-Glucose 6-phosphate <=> D-Fructose 6-phosphate (R13199, EC 5.3.1.9). Catalysed by glucose-6-phosphate isomerase: LDBPK_120490.
D-Fructose => D-Fructose 6-phosphate. ATP + D-Fructose <=> ADP + D-Fructose 6-phosphate (R00760, EC 2.7.1.1). Catalysed by hexokinase: LDBPK_210300.
D-Glucosamine => D-Glucosamine 6-phosphate. ATP + D-Glucosamine <=> ADP + D-Glucosamine 6-phosphate (R01961, EC 2.7.1.1). Catalysed by hexokinase: LDBPK_210300.
D-Arabinose => alpha-D-Arabinopyranose 1-phosphate. ATP + D-Arabinose <=> ADP + alpha-D-Arabinopyranose 1-phosphate (R12824, EC 2.7.1.-). Catalysed by arabinokinase / fucokinase / arabinose-1-phosphate guanylyltransferase / fucose-1-phosphate guanylyltransferase: LDBPK_160450.
alpha-D-Arabinopyranose 1-phosphate => GDP-D-arabinopyranose. GTP + alpha-D-Arabinopyranose 1-phosphate <=> Diphosphate + GDP-D-arabinopyranose (R12825, EC 2.7.7.-). Catalysed by arabinokinase / fucokinase / arabinose-1-phosphate guanylyltransferase / fucose-1-phosphate guanylyltransferase: LDBPK_160450.

## Modules complete in this genome
UDP-Glc biosynthesis, Glc => UDP-Glc (M00549)
UDP-GlcNAc biosynthesis, eukaryotes, Fru-6P => UDP-GlcNAc (M00892)
UDP-Galf biosynthesis, UDP-Glc => UDP-Galf (M01004)
GDP-Man biosynthesis, Man => GDP-Man (M01015)
GDP-L-Fuc biosynthesis, L-Fuc => GDP-L-Fuc (M01001)
GDP-Man biosynthesis, Fru-6P => GDP-Man (M01000)
